One subsystem of blankName (saracardoso/Metabolic_Models), a genome-scale metabolic model of Homo sapiens: 572 reactions and 55 genes (part 1 of 4).

reaction | equation | compartment | EC | gene rule | PMID
uptake of 1-OH-midazolam-glucuronide into hepatocytes | 1'-OH-midazolam-glucuronide [extracellular] → 1'-OH-midazolam-glucuronide [cytosol] | several | - | - | 17498391 Closed in the default model.
beta oxidation of 3-S-hydroxy-pravastatin-CoA to tatranor-CoA derivative in hepatocytes, mitochondria | 2 CoA + 2 FAD + 2 H2O + 2 NAD+ + 3'-S-hydroxy-pravastatin-CoA → 2 acetyl-CoA + 2 FADH2 + 2 H+ + 2 NADH + O2 + 3'-S-hydroxy-pravastatin-tetranor-CoA | mitochondria | 1.3.99.-, 4.2.1.17, 1.1.1.211, 2.3.1.16 | ACADVL or HADHA or HADHB | 1680649 Closed in the default model.
3HPVSTETCOAitm | 3'-S-hydroxy-pravastatin-tetranor-CoA [mitochondria] → 3'-S-hydroxy-pravastatin-tetranor-CoA [cytosol] | several | - | - | - Closed in the default model.
3HPVSTEThc | H2O + 3'-S-hydroxy-pravastatin-tetranor-CoA → CoA + H+ + 3'-S-hydroxy-pravastatin-tetranor | cytosol | - | - | - Closed in the default model.
efflux of 3-S-hydroxy-pravastatin-tetranor into bile | ATP [cytosol] + H2O [cytosol] + 3'-S-hydroxy-pravastatin-tetranor [cytosol] → ADP [cytosol] + H+ [cytosol] + Pi [cytosol] + 3'-S-hydroxy-pravastatin-tetranor [extracellular] | several | - | ABCC2 or ABCB11 or ABCG2 | 16714062, 17177112 Closed in the default model.
exit of 3-S-hydroxy-pravastatin-tetranor into hepatic vein | 3'-S-hydroxy-pravastatin-tetranor [cytosol] → 3'-S-hydroxy-pravastatin-tetranor [extracellular] | several | - | - | 1680649, 11192473, 9804052, 16714062, 18563955 Closed in the default model.
formation of 3-methoxy-acetaminophen in hepatocytes | SAM + 3-hydroxy-acetaminophen → H+ + SAH + 3-methoxy-acetaminophen | cytosol | - | - | 6705983, 3936286, 12418493 Closed in the default model.
sulphation of 3-methoxy-acetaminophen in hepatocytes | PAPS + SAH + 3-methoxy-acetaminophen → PAP + SAM + sulphate-conjugate-3-methoxy-acetaminophen | cytosol | - | - | 1026559, 11215692 Closed in the default model.
efflux of sulphate-conjugate-3-methoxy-acetaminophen into hepatic vein | ATP [cytosol] + H2O [cytosol] + sulphate-conjugate-3-methoxy-acetaminophen [cytosol] → ADP [cytosol] + H+ [cytosol] + Pi [cytosol] + sulphate-conjugate-3-methoxy-acetaminophen [extracellular] | several | - | - | 1026559, 11215692 Closed in the default model.
3MEACMPitr | 3-methoxy-acetaminophen [cytosol] → 3-methoxy-acetaminophen [endoplasmic reticulum] | several | - | - | - Closed in the default model.
glucuronidation of 3-methoxy-acetaminophen in hepatocytes | SAH + UDP-glucuronate + 3-methoxy-acetaminophen → SAM + UDP + glucuronide-conjugate of 3-methoxy-acetaminophen | endoplasmic reticulum | 2.4.1.17 | UGT1A6 or UGT1A9 or UGT1A1 | 1026559, 11215692 Closed in the default model.
efflux of 3-OH-acetaminophen into hepatic vein | ATP [cytosol] + H2O [cytosol] + 3-hydroxy-acetaminophen [cytosol] → ADP [cytosol] + H+ [cytosol] + Pi [cytosol] + 3-hydroxy-acetaminophen [extracellular] | several | - | - | 1026559, 11215692 Closed in the default model.
oxidation of 3-alpha-iso-pravastatin to 5,6-epoxy-3-alpha-iso-pravastatin in hepatocytes | H+ + NADPH + O2 + 3-alpha-iso-pravastatin → H2O + NADP+ + 5,6-epoxy-3-alpha-iso-pravastatin | endoplasmic reticulum | 1.14.13.- | CYP3A4 | 9929499, 1680649, 9804052, 11192474 Closed in the default model.
56EPPVSitr | 5,6-epoxy-3-alpha-iso-pravastatin [endoplasmic reticulum] → 5,6-epoxy-3-alpha-iso-pravastatin [cytosol] | several | - | - | - Closed in the default model.
efflux of 5,6-epoxy-3-alpha-iso-pravastatin into bile | ATP [cytosol] + H2O [cytosol] + 5,6-epoxy-3-alpha-iso-pravastatin [cytosol] → ADP [cytosol] + H+ [cytosol] + Pi [cytosol] + 5,6-epoxy-3-alpha-iso-pravastatin [extracellular] | several | - | ABCC2 or ABCB11 or ABCG2 | 16714062, 17177112 Closed in the default model.
exit of 5,6-epoxy-3-alpha-iso-pravastatin into hepatic vein | 5,6-epoxy-3-alpha-iso-pravastatin [cytosol] → 5,6-epoxy-3-alpha-iso-pravastatin [extracellular] | several | - | - | 1680649, 11192473, 9804052, 16714062, 18563955 Closed in the default model.
exit of 5-hydroxy-fluvastatin-glucuronide into hepatic vein for excretion in urine | 5-hydroxy-fluvastatin-glucuronide [cytosol] → 5-hydroxy-fluvastatin-glucuronide [extracellular] | several | - | - | 8104114, 11368292 Closed in the default model.
conversion of 6-beta-carboxy simvastatin lactone to acid form | H2O + 6'-beta-carboxy-simvastatin-lactone form → H+ + 6'-beta-carboxy-simvastatin-acid form | cytosol | 3.1.1.2 | PON3 | 1976071, 9321523 Closed in the default model.
efflux of 6-beta-carboxy-simvastatin-acid form into bile | ATP [cytosol] + H2O [cytosol] + 6'-beta-carboxy-simvastatin-acid form [cytosol] → ADP [cytosol] + H+ [cytosol] + Pi [cytosol] + 6'-beta-carboxy-simvastatin-acid form [extracellular] | several | - | - | - Closed in the default model.
uptake of 6-beta-hydroxy-lovastatin by hepatocytes | 6'-beta-hydroxy-lovastatin lactone form [extracellular] → 6'-beta-hydroxy-lovastatin lactone form [cytosol] | several | - | - | 16714062, 19785645 Closed in the default model.
conversion of lactone form of 6-beta-hydroxy-lovastatin to acid form | H2O + 6'-beta-hydroxy-lovastatin lactone form → H+ + 6'-beta-hydroxy-lovastatin-acid form | cytosol | 3.1.1.2 | PON3 | 7905377 Closed in the default model.
acid catalyzed rearrangement of 6-beta-hydroxy-lovastatin-acid form | 6'-beta-hydroxy-lovastatin-acid form → 3'-hydroxy-iso-delta-4',5'-hydroxy acid form of lovastatin | cytosol | - | - | 7905377 Closed in the default model.
release of 3-hydroxy-iso-delta-4,5-hydroxy acid form of lovastatin into bile | ATP [cytosol] + H2O [cytosol] + 3'-hydroxy-iso-delta-4',5'-hydroxy acid form of lovastatin [cytosol] → ADP [cytosol] + H+ [cytosol] + Pi [cytosol] + 3'-hydroxy-iso-delta-4',5'-hydroxy acid form of lovastatin [extracellular] | several | - | ABCB1 | - Closed in the default model.
conversion of 6-beta-hydroxy-methyl simvastatin lactone to acid form | H2O + 6'-beta-hydroxy-methyl-simvastatin-lactone form → H+ + 6'-beta-hydroxy-methyl-simvastatin-acid form | cytosol | 3.1.1.2 | PON3 | 1976071, 9321523 Closed in the default model.
efflux of 6-beta-hydroxy-methyl-simvastatin-acid into bile | ATP [cytosol] + H2O [cytosol] + 6'-beta-hydroxy-methyl-simvastatin-acid form [cytosol] → ADP [cytosol] + H+ [cytosol] + Pi [cytosol] + 6'-beta-hydroxy-methyl-simvastatin-acid form [extracellular] | several | - | - | - Closed in the default model.
uptake of 6-exomethylene-lovastatin by hepatocytes | 6'-exomethylene-lovastatin lactone form [extracellular] → 6'-exomethylene-lovastatin lactone form [cytosol] | several | - | - | 16714062, 19785645 Closed in the default model.
conversion of lactone form of 6-exomethylene-lovastatin to acid form | H2O + 6'-exomethylene-lovastatin lactone form → H+ + 6'-exomethylene-lovastatin-acid form | cytosol | 3.1.1.2 | PON3 | 9929499, 15772423, 1929403 Closed in the default model.
release of 6-exomethylene-lovastatin-acid form into bile | ATP [cytosol] + H2O [cytosol] + 6'-exomethylene-lovastatin-acid form [cytosol] → ADP [cytosol] + H+ [cytosol] + Pi [cytosol] + 6'-exomethylene-lovastatin-acid form [extracellular] | several | - | ABCB1 | - Closed in the default model.
exit of 6-hydroxy-fluvastatin-glucuronide into hepatic vein for excretion in urine | 6-hydroxy-fluvastatin-glucuronide [cytosol] → 6-hydroxy-fluvastatin-glucuronide [extracellular] | several | - | - | 8104114, 11368292 Closed in the default model.
efflux of 6-hydroxy-fluvastatin into bile for excretion into faeces | ATP [cytosol] + H2O [cytosol] + 6-hydroxy-fluvastatin [cytosol] → ADP [cytosol] + H+ [cytosol] + Pi [cytosol] + 6-hydroxy-fluvastatin [extracellular] | several | - | - | - Closed in the default model.
oxidation of 3-alpha-iso-pravastatin to 7-hydroxy-3-alpha-iso-pravastatin in hepatocytes | H+ + NADPH + O2 + 3-alpha-iso-pravastatin → H2O + NADP+ + 7-hydroxy-3-alpha-iso-pravastatin | endoplasmic reticulum | 1.14.13.- | CYP3A4 | 9929499, 1680649, 9804052, 11192474 Closed in the default model.
7HPVSitr | 7-hydroxy-3-alpha-iso-pravastatin [endoplasmic reticulum] → 7-hydroxy-3-alpha-iso-pravastatin [cytosol] | several | - | - | - Closed in the default model.
efflux of 7-hydroxy-3-alpha-iso-pravastatin into bile | ATP [cytosol] + H2O [cytosol] + 7-hydroxy-3-alpha-iso-pravastatin [cytosol] → ADP [cytosol] + H+ [cytosol] + Pi [cytosol] + 7-hydroxy-3-alpha-iso-pravastatin [extracellular] | several | - | ABCC2 or ABCB11 or ABCG2 | 16714062, 17177112 Closed in the default model.
exit of 7-hydroxy-3-alpha-iso-pravastatin into hepatic vein | 7-hydroxy-3-alpha-iso-pravastatin [cytosol] → 7-hydroxy-3-alpha-iso-pravastatin [extracellular] | several | - | - | 1680649, 11192473, 9804052, 16714062, 18563955 Closed in the default model.
uptake of allopurinol by the enterocytes | H+ [extracellular] + allopurinol [extracellular] → H+ [cytosol] + allopurinol [cytosol] | several | - | SLC28A3 | 17655371 Closed in the default model.
oxidation of allopurinol to oxypurinol in hepatocytes | H2O + O2 + allopurinol → H2O2 + oxypurinol | cytosol | 1.17.3.2, 1.2.3.1 | AOX1 or XDH | 17655371
conjugation of oxypurinol to oxypurinol-1-riboside | oxypurinol + udp-ribose → H+ + UDP + oxypurinol-1-riboside | cytosol | - | - | 17655371 Closed in the default model.
release of oxypurinol-1-riboside into hepatic vein | oxypurinol-1-riboside [cytosol] → oxypurinol-1-riboside [extracellular] | several | - | - | 17655371 Closed in the default model.
conjugation of oxypurinol to oxypurinol-7-riboside | oxypurinol + udp-ribose → H+ + UDP + oxypurinol-7-riboside | cytosol | - | - | 17655371 Closed in the default model.
release of oxypurinol-7-riboside into hepatic vein | oxypurinol-7-riboside [cytosol] → oxypurinol-7-riboside [extracellular] | several | - | - | 17655371 Closed in the default model.
uptake of oxypurinol by hepatocytes | oxypurinol [extracellular] ⇌ oxypurinol [cytosol] | several | - | SLC22A7 | 17655371
release of oxypurinol into portal blood | H+ [cytosol] + oxypurinol [cytosol] → H+ [extracellular] + oxypurinol [extracellular] | several | - | - | 17655371 Closed in the default model.
uptake of allopurinol by the hepatocytes | allopurinol [extracellular] ⇌ allopurinol [cytosol] | several | - | SLC22A7 | 17655371
uptake of allopurinol by the enterocytes | Na+ [extracellular] + allopurinol [extracellular] → Na+ [cytosol] + allopurinol [cytosol] | several | - | SLC28A2 or SLC28A1 or SLC28A3 | 14625347, 17722647 Closed in the default model.
efflux of AM1Ac-cyclosporine into hepatic vein | AM1Ac (cyclosporine) [cytosol] → AM1Ac (cyclosporine) [extracellular] | several | - | - | 1788988, 8361996, 8595701, 3276417 Closed in the default model.
efflux of AM1c-glucuronide into bile | ATP [cytosol] + H2O [cytosol] + AM1c-glucuronide (cyclosporine) [cytosol] → ADP [cytosol] + H+ [cytosol] + Pi [cytosol] + AM1c-glucuronide (cyclosporine) [extracellular] | several | - | - | 8361996, 8595701, 3276417, 1788988 Closed in the default model.
release of S-carboxy ibuprofen glucuronide into hepatic vein | S-carboxy ibuprofen glucuronide [cytosol] → S-carboxy ibuprofen glucuronide [extracellular] | several | - | - | 9515184 Closed in the default model.
de-lactonization of cerivastatin-M31 to cerivastatin-M23 in hepatocytes | H+ + H2O + SAH + cerivastatin-M31 → SAM + cerivastatin-M23 | cytosol | - | - | 9172950, 11950779, 15801541 Closed in the default model.
efflux of cerivastatin-M23 into bile | ATP [cytosol] + H2O [cytosol] + cerivastatin-M23 [cytosol] → ADP [cytosol] + H+ [cytosol] + Pi [cytosol] + cerivastatin-M23 [extracellular] | several | - | ABCG2 | - Closed in the default model.
exit of cerivastatin-M23 into hepatic vein | cerivastatin-M23 [cytosol] → cerivastatin-M23 [extracellular] | several | - | - | 10976657 Closed in the default model.
exit of deoxy-fluvastatin-dinor into hepatic vein for excretion in urine | deoxy-fluvastatin-dinor [cytosol] → deoxy-fluvastatin-dinor [extracellular] | several | - | - | 8104114, 11368292 Closed in the default model.
efflux of N-desisopropyl-fluvastatin into bile for excretion into faeces | ATP [cytosol] + H2O [cytosol] + N-desisopropyl-fluvastatin [cytosol] → ADP [cytosol] + H+ [cytosol] + Pi [cytosol] + N-desisopropyl-fluvastatin [extracellular] | several | - | - | - Closed in the default model.
efflux of 31-O-Desmethyl,19-Hydroxy,37, 39-Epoxy-tacrolimus into bile | ATP [cytosol] + H2O [cytosol] + 31-O-Desmethyl,19-Hydroxy,37, 39-Epoxy-tacrolimus [cytosol] → ADP [cytosol] + H+ [cytosol] + Pi [cytosol] + 31-O-Desmethyl,19-Hydroxy,37, 39-Epoxy-tacrolimus [extracellular] | several | - | - | 10348790, 17965516, 12190331, 7534100 Closed in the default model.
exit of 31-O-Desmethyl,19-Hydroxy,37, 39-Epoxy-tacrolimus into hepatic vein | 31-O-Desmethyl,19-Hydroxy,37, 39-Epoxy-tacrolimus [cytosol] → 31-O-Desmethyl,19-Hydroxy,37, 39-Epoxy-tacrolimus [extracellular] | several | - | - | 10348790, 17965516, 12190331, 7534100 Closed in the default model.
exit of des-isopropyl-dihydro-fluvastatin-tetranor-glucuronide into hepatic vein for excretion in urine | des-isopropyl-dihydro-fluvastatin-tetranor-glucuronide [cytosol] → des-isopropyl-dihydro-fluvastatin-tetranor-glucuronide [extracellular] | several | - | - | 8104114, 11368292 Closed in the default model.
exit of des-isopropyl-dihydro-fluvastatin-tetranor into hepatic vein for excretion in urine | des-isopropyl-dihydro-fluvastatin-tetranor [cytosol] → des-isopropyl-dihydro-fluvastatin-tetranor [extracellular] | several | - | - | 8104114, 11368292 Closed in the default model.
efflux of glucuronide-conjugate of 3-methoxy-acetaminophen into hepatic vein | ATP [cytosol] + H2O [cytosol] + glucuronide-conjugate of 3-methoxy-acetaminophen [cytosol] → ADP [cytosol] + H+ [cytosol] + Pi [cytosol] + glucuronide-conjugate of 3-methoxy-acetaminophen [extracellular] | several | - | - | 1026559, 11215692 Closed in the default model.
efflux of glucuronide-thiomethyl-acetaminophen conjugate into hepatic vein | ATP [cytosol] + H2O [cytosol] + glucuronide-thiomethyl-acetaminophen conjugate [cytosol] → ADP [cytosol] + H+ [cytosol] + Pi [cytosol] + glucuronide-thiomethyl-acetaminophen conjugate [extracellular] | several | - | - | 1026559, 11215692 Closed in the default model.
uptake of ibuprofen-R into hepatocytes | urate [cytosol] + ibuprofen-R [extracellular] → urate [extracellular] + ibuprofen-R [cytosol] | several | - | - | 9918568, 21389119, 10462545, 18309312, 12883891 Closed in the default model.
thioesterification of ibuprofen_R in hepatocytes | ATP + CoA + ibuprofen-R → AMP + PPi + ibuprofen-CoA-R form | cytosol | 6.2.1.3 | ACSL1 | 10725307, 1859831, 8381432, 18988084 Closed in the default model.
chiral conversion of R to S form of iburpofen in hepatocytes | ibuprofen-CoA-R form → ibuprofen-CoA-S form | cytosol | 5.1.99.4 | AMACR | 8381432, 19949916 Closed in the default model.
hydrolysis of ibuprofen-CoA in hepatocytes | H2O + ibuprofen-CoA-S form → CoA + H+ + ibuprofen-S | cytosol | 3.1.2.2, 3.1.2.27, 3.1.2.- | ACOT8 or ACOT2 or ACOT11 or ACOT4 | 9299485 Closed in the default model.
biliary excretion of ibuprofen from hepatocytes | ATP [cytosol] + H2O [cytosol] + ibuprofen-S [cytosol] → ADP [cytosol] + H+ [cytosol] + Pi [cytosol] + ibuprofen-S [extracellular] | several | - | - | 20032540 Closed in the default model.
uptake of ibuprofen-S into hepatocytes | urate [cytosol] + ibuprofen-S [extracellular] → urate [extracellular] + ibuprofen-S [cytosol] | several | - | - | 9918568, 21389119, 10462545, 18309312, 12883891 Closed in the default model.
IBUP_Sitr | ibuprofen-S [cytosol] → ibuprofen-S [endoplasmic reticulum] | several | - | - | - Closed in the default model.
glucuronidation of ibuprofen in hepatocytes | UDP-glucuronate + ibuprofen-S → UDP + ibuprofen acyl glucuronide | endoplasmic reticulum | 2.4.1.17 | UGT2B7 or UGT1A9 or UGT1A3 | 21862693, 11154740, 10836148, 20926620 Closed in the default model.
IBUPGLUCitr | ibuprofen acyl glucuronide [endoplasmic reticulum] → ibuprofen acyl glucuronide [cytosol] | several | - | - | - Closed in the default model.
release of iboprofen acyl glucuronides into the portal blood | ATP [cytosol] + H2O [cytosol] + ibuprofen acyl glucuronide [cytosol] → ADP [cytosol] + H+ [cytosol] + Pi [cytosol] + ibuprofen acyl glucuronide [extracellular] | several | - | - | 19889793 Closed in the default model.
uptake of ibuprofen acyl glucuronide into hepatocytes | ibuprofen acyl glucuronide [extracellular] → ibuprofen acyl glucuronide [cytosol] | several | - | - | - Closed in the default model.
oxidation of S-ibuprofen to 1-hydroxy ibuprofen | H+ + NADPH + O2 + ibuprofen-S → H2O + NADP+ + 1-hydroxy S-ibuprofen | endoplasmic reticulum | 1.14.13.- | CYP2C9 | 12296989 Closed in the default model.
glucuronidation of 1-hydroxy ibuprofen | UDP-glucuronate + 1-hydroxy S-ibuprofen → UDP + 1-hydroxy S-ibuprofen-glucuronide | endoplasmic reticulum | 2.4.1.17 | UGT2B7 or UGT1A9 or UGT1A3 | 9515184 Closed in the default model.
1HIBUPGLUitr | 1-hydroxy S-ibuprofen-glucuronide [endoplasmic reticulum] → 1-hydroxy S-ibuprofen-glucuronide [cytosol] | several | - | - | - Closed in the default model.
release of 1-hydroxy S-ibuprofen-glucuronide into hepatic vein | 1-hydroxy S-ibuprofen-glucuronide [cytosol] → 1-hydroxy S-ibuprofen-glucuronide [extracellular] | several | - | - | 9515184 Closed in the default model.
1HIBUP_Sitr | 1-hydroxy S-ibuprofen [endoplasmic reticulum] → 1-hydroxy S-ibuprofen [cytosol] | several | - | - | - Closed in the default model.
release of 1-hydroxy-ibuprofen into hepatic vein | 1-hydroxy S-ibuprofen [cytosol] → 1-hydroxy S-ibuprofen [extracellular] | several | - | - | 9515184 Closed in the default model.
oxidation of S-ibuprofen to 2-hydroxy-ibuprofen in heaptocytes | H+ + NADPH + O2 + ibuprofen-S → H2O + NADP+ + 2-hydroxy-S-ibuprofen | endoplasmic reticulum | 1.14.13.-, 1.14.14.1 | CYP2C9 or CYP2C8 or CYP3A4 or CYP2C19 | 9296349, 12296989, 18787056 Closed in the default model.
glucuronidation of S-2-hydroxy ibuprofen | UDP-glucuronate + 2-hydroxy-S-ibuprofen → UDP + 2-hydroxy S-ibuprofen-glucuronide | endoplasmic reticulum | 2.4.1.17 | UGT2B7 or UGT1A9 or UGT1A3 | 9515184 Closed in the default model.
2HIBUPGLUC_Sitr | 2-hydroxy S-ibuprofen-glucuronide [endoplasmic reticulum] → 2-hydroxy S-ibuprofen-glucuronide [cytosol] | several | - | - | - Closed in the default model.
release of 2-hydroxy S-ibuprofen-glucuronide into hepatic vein | 2-hydroxy S-ibuprofen-glucuronide [cytosol] → 2-hydroxy S-ibuprofen-glucuronide [extracellular] | several | - | - | 9515184 Closed in the default model.
2HIBUP_Sitr | 2-hydroxy-S-ibuprofen [endoplasmic reticulum] → 2-hydroxy-S-ibuprofen [cytosol] | several | - | - | - Closed in the default model.
release of S-2-hydroxy-ibuprofen into hepatic vein | 2-hydroxy-S-ibuprofen [cytosol] → 2-hydroxy-S-ibuprofen [extracellular] | several | - | - | 9515184 Closed in the default model.
oxidation of S-ibuprofen to 3-hydroxy-ibuprofen in heaptocytes | H+ + NADPH + O2 + ibuprofen-S → H2O + NADP+ + 3-hydroxy S-ibuprofen | endoplasmic reticulum | 1.14.13.-, 1.14.14.1 | CYP2C9 or CYP2C8 or CYP3A4 or CYP2C19 | 9296349, 18787056 Closed in the default model.
glucuronidation of S-3-hydroxy ibuprofen | UDP-glucuronate + 3-hydroxy S-ibuprofen → UDP + 3-hydroxy S-ibuprofen-glucuronide | endoplasmic reticulum | 2.4.1.17 | UGT2B7 or UGT1A9 or UGT1A3 | 9515184 Closed in the default model.
3HIBUPGLUC_Sitr | 3-hydroxy S-ibuprofen-glucuronide [endoplasmic reticulum] → 3-hydroxy S-ibuprofen-glucuronide [cytosol] | several | - | - | - Closed in the default model.
release of 3-hydroxy S-ibuprofen-glucuronide into hepatic vein | 3-hydroxy S-ibuprofen-glucuronide [cytosol] → 3-hydroxy S-ibuprofen-glucuronide [extracellular] | several | - | - | 9515184 Closed in the default model.
3HIBUP_Sitr | 3-hydroxy S-ibuprofen [endoplasmic reticulum] → 3-hydroxy S-ibuprofen [cytosol] | several | - | - | - Closed in the default model.
release of S-3-hydroxy-ibuprofen into hepatic vein | 3-hydroxy S-ibuprofen [cytosol] → 3-hydroxy S-ibuprofen [extracellular] | several | - | - | 9515184 Closed in the default model.
oxidation of S-3-hydroxy ibuprofen to S-carboxy ibuprofen | O2 + 3-hydroxy S-ibuprofen → H+ + H2O + S-carboxy ibuprofen | cytosol | 1.14.13.- | CYP2C9 | 9515184, 12296989, 9296349 Closed in the default model.
release of S-carboxy ibuprofen into hepatic vein | S-carboxy ibuprofen [cytosol] → S-carboxy ibuprofen [extracellular] | several | - | - | 9515184 Closed in the default model.
CARIBUP_Sitr | S-carboxy ibuprofen [cytosol] → S-carboxy ibuprofen [endoplasmic reticulum] | several | - | - | - Closed in the default model.
glucuronidation of S-carboxy ibuprofen | UDP-glucuronate + S-carboxy ibuprofen → UDP + S-carboxy ibuprofen glucuronide | endoplasmic reticulum | 2.4.1.17 | UGT2B7 or UGT1A9 or UGT1A3 | 9515184 Closed in the default model.
passive diffusion of ibuprofen_S | ibuprofen-S [extracellular] → ibuprofen-S [cytosol] | several | - | - | 20726987 Closed in the default model.
taurine conjugation of S-ibuprofen | taurine + ibuprofen-CoA-S form → CoA + H+ + taurine conjugate of S-ibuprofen | cytosol | - | - | - Closed in the default model.
release of taurine conjugate of S-ibuprofen into hepatic vein | taurine conjugate of S-ibuprofen [cytosol] → taurine conjugate of S-ibuprofen [extracellular] | several | - | - | 9515184 Closed in the default model.
IBUP_Ritr | ibuprofen-R [cytosol] → ibuprofen-R [endoplasmic reticulum] | several | - | - | - Closed in the default model.
oxidation of R-ibuprofen to 2-hydroxy-ibuprofen in heaptocytes | H+ + NADPH + O2 + ibuprofen-R → H2O + NADP+ + 2-hydroxy-R-ibuprofen | endoplasmic reticulum | 1.14.13.-, 1.14.14.1 | CYP2C9 or CYP2C8 or CYP3A4 or CYP2C19 | 9296349, 18787056 Closed in the default model.
2HIBUP_Ritr | 2-hydroxy-R-ibuprofen [endoplasmic reticulum] → 2-hydroxy-R-ibuprofen [cytosol] | several | - | - | - Closed in the default model.
release of R-2-hydroxy-ibuprofen into hepatic vein | 2-hydroxy-R-ibuprofen [cytosol] → 2-hydroxy-R-ibuprofen [extracellular] | several | - | - | 9515184 Closed in the default model.
oxidation of R-ibuprofen to 3-hydroxy-ibuprofen in heaptocytes | H+ + NADPH + O2 + ibuprofen-R → H2O + NADP+ + 3-hydroxy R-ibuprofen | endoplasmic reticulum | 1.14.13.-, 1.14.14.1 | CYP2C9 or CYP2C8 or CYP3A4 or CYP2C19 | 9296349, 18787056 Closed in the default model.
3HIBUP_Ritr | 3-hydroxy R-ibuprofen [endoplasmic reticulum] → 3-hydroxy R-ibuprofen [cytosol] | several | - | - | - Closed in the default model.
release of R-3-hydroxy-ibuprofen into hepatic vein | 3-hydroxy R-ibuprofen [cytosol] → 3-hydroxy R-ibuprofen [extracellular] | several | - | - | 9515184 Closed in the default model.
oxidation of R-3-hydroxy ibuprofen to R-carboxy ibuprofen | O2 + 3-hydroxy R-ibuprofen → H+ + H2O + R-carboxy ibuprofen | cytosol | 1.14.13.- | CYP2C9 | 9515184, 12296989, 9296349 Closed in the default model.
release of R-carboxy ibuprofen into hepatic vein | R-carboxy ibuprofen [cytosol] → R-carboxy ibuprofen [extracellular] | several | - | - | 9515184 Closed in the default model.
passive diffusion of ibuprofen_R | ibuprofen-R [extracellular] → ibuprofen-R [cytosol] | several | - | - | 20726987 Closed in the default model.
uptake of Losartan-E3174 into hepatocytes via diffusion | Losartan-E3174/ losartan-M6 [extracellular] → Losartan-E3174/ losartan-M6 [cytosol] | several | - | - | 16029066 Closed in the default model.
efflux of Losartan-N1-glucuronide into hepatic vein | Losartan-N1-glucuronide [cytosol] → Losartan-N1-glucuronide [extracellular] | several | - | - | 9918907, 16029066, 9518174, 1352222 Closed in the default model.
efflux of Losartan-M1 into hepatic vein | Losartan-M1 [cytosol] → Losartan-M1 [extracellular] | several | - | - | 9918907, 16029066, 9518174, 1352222 Closed in the default model.
efflux of Losartan-M2 into hepatic vein | Losartan-M2 [cytosol] → Losartan-M2 [extracellular] | several | - | - | 9918907, 16029066, 9518174, 1352222 Closed in the default model.
efflux of Losartan-M4 (glucuronide derivative) into hepatic vein | Losartan-M4 (glucuronide derivative) [cytosol] → Losartan-M4 (glucuronide derivative) [extracellular] | several | - | - | 9918907, 16029066, 9518174, 1352222 Closed in the default model.
efflux of Losartan-M5 into hepatic vein | Losartan-M5 [cytosol] → Losartan-M5 [extracellular] | several | - | - | 9918907, 16029066, 9518174, 1352222 Closed in the default model.
uptake of Losartan-N2-glucuronide / Losartan-M7 into hepatocytes via diffusion | Losartan-N2-glucuronide / Losartan-M7 [extracellular] → Losartan-N2-glucuronide / Losartan-M7 [cytosol] | several | - | - | 16029066 Closed in the default model.
efflux of N-desmethyl-rosuvastatin into bile | ATP [cytosol] + H2O [cytosol] + N-desmethyl-rosuvastatin [cytosol] → ADP [cytosol] + H+ [cytosol] + Pi [cytosol] + N-desmethyl-rosuvastatin [extracellular] | several | - | ABCG2 | - Closed in the default model.
oxidation of nifepine to nitropyridine metabolite in hepatocytes | NADP+ + nifedipine → H+ + NADPH + Nitropyridine metabolite of nifedipine | cytosol | - | - | 3203042, 12814972, 3609112 Closed in the default model.
exit of nitropyridine metabolite of nifedipine into portal vein | Nitropyridine metabolite of nifedipine [cytosol] → Nitropyridine metabolite of nifedipine [extracellular] | several | - | - | 3203042 Closed in the default model.
NFDNPYitr | Nitropyridine metabolite of nifedipine [cytosol] → Nitropyridine metabolite of nifedipine [endoplasmic reticulum] | several | - | - | - Closed in the default model.
demethylation of nitropyridine metabolite of nifedipine in hepatocytes | SAH + Nitropyridine metabolite of nifedipine → SAM + acid metabolite of nifedipine | endoplasmic reticulum | - | - | 3203042, 12814972, 3609112 Closed in the default model.
oxidation of acid metabolite of nifedipine in hepatocytes | H+ + NADPH + O2 + acid metabolite of nifedipine → H2O + NADP+ + hydroxy metabolite of nifedipine | endoplasmic reticulum | 1.14.13.-, 1.14.14.1 | CYP3A5 or CYP3A4 | 3203042, 12814972, 3609112 Closed in the default model.
NFDOHitr | hydroxy metabolite of nifedipine [endoplasmic reticulum] → hydroxy metabolite of nifedipine [cytosol] | several | - | - | - Closed in the default model.
lactonization of hydroxy metabolite of nifedipine in hepatocytes | H+ + hydroxy metabolite of nifedipine → H2O + lactone form of nifedipine | cytosol | - | - | 3203042, 12814972, 3609112 Closed in the default model.
exit of lactone form of nifedipine into portal vein | lactone form of nifedipine [cytosol] → lactone form of nifedipine [extracellular] | several | - | - | 3203042 Closed in the default model.
exit of hydroxy metabolite of nifedipine into portal vein | hydroxy metabolite of nifedipine [cytosol] → hydroxy metabolite of nifedipine [extracellular] | several | - | - | 3203042 Closed in the default model.
NFDACitr | acid metabolite of nifedipine [endoplasmic reticulum] → acid metabolite of nifedipine [cytosol] | several | - | - | - Closed in the default model.
exit of acid metabolite of nifedipine into portal vein | acid metabolite of nifedipine [cytosol] → acid metabolite of nifedipine [extracellular] | several | - | - | 3203042 Closed in the default model.
efflux of pitavastatin-M3 into bile | ATP [cytosol] + H2O [cytosol] + pitavastatin-M3 [cytosol] → ADP [cytosol] + H+ [cytosol] + Pi [cytosol] + pitavastatin-M3 [extracellular] | several | - | ABCG2 | - Closed in the default model.
efflux of rosuvastatin-5S-lactone into bile | ATP [cytosol] + H2O [cytosol] + rosuvastatin-5S-lactone [cytosol] → ADP [cytosol] + H+ [cytosol] + Pi [cytosol] + rosuvastatin-5S-lactone [extracellular] | several | - | ABCG2 | - Closed in the default model.
conversion of lactone to open acid form of rosuvastatin | 2 H2O + rosuvastatin-5S-lactone → 2 H+ + rosuvastatin | cytosol | 3.1.1.81 | PON3 | 14693307, 11256847, 22108655, 11950779, 15801541 Closed in the default model.
efflux of rosuvastatin by BCRP from the enterocytes into lumen | ATP [cytosol] + H2O [cytosol] + rosuvastatin [cytosol] → ADP [cytosol] + H+ [cytosol] + Pi [cytosol] + rosuvastatin [extracellular] | several | - | ABCG2 | - Closed in the default model.
uptake of rosuvastatin by enterocytes | HCO3- [cytosol] + rosuvastatin [extracellular] → HCO3- [extracellular] + rosuvastatin [cytosol] | several | - | SLCO1A2 or SLCO2B1 | - Closed in the default model.
uptake of atorvastatin by enterocytes | HCO3- [cytosol] + atorvastatin-acid [extracellular] ⇌ HCO3- [extracellular] + atorvastatin-acid [cytosol] | several | - | SLCO2B1 | -
uptake of atorvastatin by enterocytes by MCT1 | H+ [extracellular] + atorvastatin-acid [extracellular] ⇌ H+ [cytosol] + atorvastatin-acid [cytosol] | several | - | SLC16A1 | 10751037, 14695265, 9639576
efflux of atorvastatin acid by P-gp from the enterocytes into lumen | ATP [cytosol] + H2O [cytosol] + atorvastatin-acid [cytosol] → ADP [cytosol] + H+ [cytosol] + Pi [cytosol] + atorvastatin-acid [extracellular] | several | 3.6.3.44 | ABCB1 | 10751037, 15616150 Closed in the default model.
passive diffusion of atorvastatin into enterocytes | atorvastatin-acid [extracellular] → atorvastatin-acid [cytosol] | several | - | - | 21710988, 14531725 Closed in the default model.
lactonization of atorvastatin in hepatocytes | ATP + atorvastatin-acid → AMP + PPi + atorvastatin-lactone | cytosol | - | - | 11038166, 14531725, 11950779 Closed in the default model.
conversion of lactone to acid form of atorvastatin in hepatocytes | H2O + atorvastatin-lactone → H+ + atorvastatin-acid | cytosol | 3.1.1.2 | PON3 | 11038166, 14531725, 11950779 Closed in the default model.
ATVACIDitr | atorvastatin-acid [cytosol] → atorvastatin-acid [endoplasmic reticulum] | several | - | - | - Closed in the default model.
oxidation of atorvastatin acid to 2-hydroxy-atorvastatin-acid in hepatocytes | H+ + NADPH + O2 + atorvastatin-acid → H2O + NADP+ + 2-hydroxy-atorvastatin-acid / ortho-hydroxy-atorvastatin acid | endoplasmic reticulum | 1.14.13.-, 1.14.14.1 | CYP3A5 or CYP2C8 or CYP3A4 | 14531725, 9804052, 12036392, 15998357, 16388406, 18720283 Closed in the default model.
glucuronidation of 2-hydroxy-atorvastatin-acid in hepatocytes | UDP-glucuronate + 2-hydroxy-atorvastatin-acid / ortho-hydroxy-atorvastatin acid → UDP + 2-hydroxy-atorvastatin-acyl-glucuronide | endoplasmic reticulum | 2.4.1.17 | UGT1A3 or UGT1A4 | 17470524, 16258024 Closed in the default model.
2HATVACIDGLUCitr | 2-hydroxy-atorvastatin-acyl-glucuronide [endoplasmic reticulum] → 2-hydroxy-atorvastatin-acyl-glucuronide [cytosol] | several | - | - | - Closed in the default model.
efflux of 2-hydroxy-atorvastatin-acyl-glucuronide into bile | ATP [cytosol] + H2O [cytosol] + 2-hydroxy-atorvastatin-acyl-glucuronide [cytosol] → ADP [cytosol] + H+ [cytosol] + Pi [cytosol] + 2-hydroxy-atorvastatin-acyl-glucuronide [extracellular] | several | - | ABCC2 or ABCB1 | 17470524, 16258024 Closed in the default model.
2HATVACIDitr | 2-hydroxy-atorvastatin-acid / ortho-hydroxy-atorvastatin acid [endoplasmic reticulum] → 2-hydroxy-atorvastatin-acid / ortho-hydroxy-atorvastatin acid [cytosol] | several | - | - | - Closed in the default model.
conversion of 2-hydroxy-atorvastatin-acid to its lactone form in hepatocytes | ATP + 2-hydroxy-atorvastatin-acid / ortho-hydroxy-atorvastatin acid → AMP + PPi + 2-hydroxy-atorvastatin-lactone / ortho-hydroxy-atorvastatin lactone | cytosol | - | - | 11038166, 14531725, 11950779 Closed in the default model.
conversion of 2-hydroxy-atorvastatin-lactone to its acid form in hepatocytes | H2O + 2-hydroxy-atorvastatin-lactone / ortho-hydroxy-atorvastatin lactone → H+ + 2-hydroxy-atorvastatin-acid / ortho-hydroxy-atorvastatin acid | cytosol | 3.1.1.2 | PON3 | 11038166, 14531725, 11950779 Closed in the default model.
efflux of 2-hydroxy-atorvastatin-acid into bile | ATP [cytosol] + H2O [cytosol] + 2-hydroxy-atorvastatin-acid / ortho-hydroxy-atorvastatin acid [cytosol] → ADP [cytosol] + H+ [cytosol] + Pi [cytosol] + 2-hydroxy-atorvastatin-acid / ortho-hydroxy-atorvastatin acid [extracellular] | several | - | ABCC2 or ABCB1 | 17470524, 16258024 Closed in the default model.

Subsystem: Drug metabolism